One subsystem of EMBL GEMs Anaerovorax odorimutans DSM 5092, a genome-scale metabolic model of Anaerovorax odorimutans DSM 5092: 3 reactions and 3 genes.
The model file names no subsystems; reactions are grouped by the subsystem or pathway that their identifiers have in BiGG, VMH, KEGG or MetaCyc, so a group may be only a fragment of its pathway.

- Crotonoyl-CoA + H+ + NADH -> Butanoyl-CoA + NAD+ in the cytosol. Acyl-CoA dehydrogenase (butanoyl-CoA) (EC 1.3.99.2), encoded by WP_027398134.1 or WP_084145975.1.
- H+ + Trans-Hex-2-enoyl-CoA + NADH -> Hexanoyl-CoA (n-C6:0CoA) + NAD+ in the cytosol. Acyl-CoA dehydrogenase (hexanoyl-CoA) (EC 1.3.1.44), encoded by WP_027398134.1 or WP_084145975.1.
- ATP + CoA + Tetradecanoate (n-C14:0) -> AMP + Diphosphate + Tetradecanoyl-CoA (n-C14:0CoA) in the cytosol. Fatty acid  CoA ligase  tetradecanoate, encoded by WP_037372257.1.

Genes: WP_027398134.1, WP_084145975.1, WP_037372257.1

Subsystem: Fatty Acid Degradation